# Cardiolipin Biosynthesis CL(22:5(4Z,7Z,10Z,13Z,16Z)/18:0/20:2(11Z,14Z)/22:5(7Z,10Z,13Z,16Z,19Z)) (SMP0319322)

Organism: Mus musculus
Category: Metabolite Pathway / Metabolic

## Summary
Cardiolipin (CL) is an important component of the inner mitochondrial membrane where it constitutes about 20% of the total lipid composition. It is essential for the optimal function of numerous enzymes that are involved in mitochondrial energy metabolism (Wikipedia). Cardiolipin biosynthesis occurs mainly in the mitochondria, but there also exists an alternative synthesis route for CDP-diacylglycerol that takes place in the endoplasmic reticulum. This second route may supplement this pathway. All membrane-localized enzymes are coloured dark green in the image. First, dihydroxyacetone phosphate (or glycerone phosphate) from glycolysis is used by the cytosolic enzyme glycerol-3-phosphate dehydrogenase [NAD(+)] to synthesize sn-glycerol 3-phosphate. Second, the mitochondrial outer membrane enzyme glycerol-3-phosphate acyltransferase esterifies an acyl-group to the sn-1 position of sn-glycerol 3-phosphate to form 1-acyl-sn-glycerol 3-phosphate (lysophosphatidic acid or LPA). Third, the enzyme 1-acyl-sn-glycerol-3-phosphate acyltransferase converts LPA into phosphatidic acid (PA or 1,2-diacyl-sn-glycerol 3-phosphate) by esterifying an acyl-group to the sn-2 position of the glycerol backbone. PA is then transferred to the inner mitochondrial membrane to continue cardiolipin synthesis. Fourth, magnesium-dependent phosphatidate cytidylyltransferase catalyzes the conversion of PA into CDP-diacylglycerol. Fifth, CDP-diacylglycerol--glycerol-3-phosphate 3-phosphatidyltransferase synthesizes phosphatidylglycerophosphate (PGP). Sixth, phosphatidylglycerophosphatase and protein-tyrosine phosphatase dephosphorylates PGP to form phosphatidylglycerol (PG). Last, cardiolipin synthase catalyzes the synthesis of cardiolipin by transferring a phosphatidyl group from a second CDP-diacylglycerol to PG. It requires a divalent metal cation cofactor.

## Reactions among these elements
1. Dihydroxyacetone phosphate + NADH => Glycerol 3-phosphate + NAD; enzyme: Glycerol-3-phosphate dehydrogenase [NAD(+)], cytoplasmic (Gpd1)
2. Osbondoyl-CoA + Glycerol 3-phosphate => Coenzyme A + LysoPA(22:5(4Z,7Z,10Z,13Z,16Z)/0:0); enzyme: Glycerol-3-phosphate acyltransferase (Gpam)
3. LysoPA(22:5(4Z,7Z,10Z,13Z,16Z)/0:0) + Stearoyl-CoA => PA(22:5(4Z,7Z,10Z,13Z,16Z)/18:0) + Coenzyme A; enzyme: 1-Acyl-sn-glycerol-3-phosphate acyltransferase epsilon (Agpat5)
4. Cytidine triphosphate + PA(22:5(4Z,7Z,10Z,13Z,16Z)/18:0) => Pyrophosphate + CDP-DG(22:5(4Z,7Z,10Z,13Z,16Z)/18:0); enzyme: Phosphatidate cytidylyltransferase 2 (Cds2)
5. CDP-DG(22:5(4Z,7Z,10Z,13Z,16Z)/18:0) + Glycerol 3-phosphate => PGP(22:5(4Z,7Z,10Z,13Z,16Z)/18:0) + Cytidine monophosphate; enzyme: CDP-diacylglycerol--glycerol-3-phosphate 3-phosphatidyltransferase, mitochondrial (Pgs1)

## Proteins
Glycerol-3-phosphate dehydrogenase [NAD(+)], cytoplasmic (Gpd1, P13707); Glycerol-3-phosphate dehydrogenase [NAD(+)], cytoplasmic (Gpd1, Q5DTS5); 1-Acyl-sn-glycerol-3-phosphate acyltransferase epsilon (Agpat5, Q9D1E8); 1-acyl-sn-glycerol-3-phosphate acyltransferase epsilon (Agpat5, Q8CGN6); Phosphatidate cytidylyltransferase 2 (Cds2, Q99L43); Phosphatidate cytidylyltransferase 2 (Cds2, Q6NSU1); CDP-diacylglycerol--glycerol-3-phosphate 3-phosphatidyltransferase, mitochondrial (Pgs1, Q8BHF7); CDP-diacylglycerol--glycerol-3-phosphate 3-phosphatidyltransferase, mitochondrial (Pgs1, Q8R4R7); Phosphatidylglycerophosphatase and protein-tyrosine phosphatase 1 (Ptpmt1, Q66GT5); Phosphatidylglycerophosphatase and protein-tyrosine phosphatase 1 (Ptpmt1, Q9D622); Glycerol-3-phosphate acyltransferase; Cardiolipin synthase

## Genes in the diagram
Gpam, Crls1

## Metabolites
CDP-DG(22:5(4Z,7Z,10Z,13Z,16Z)/18:0); Coenzyme A; Cytidine monophosphate; Cytidine triphosphate; Dihydroxyacetone phosphate; Glycerol 3-phosphate; Hydrogen Ion; LysoPA(22:5(4Z,7Z,10Z,13Z,16Z)/0:0); NAD; NADH; Osbondoyl-CoA; PA(22:5(4Z,7Z,10Z,13Z,16Z)/18:0); PG(16:0/16:0); PGP(22:5(4Z,7Z,10Z,13Z,16Z)/18:0); Phosphate; Pyrophosphate; Stearoyl-CoA; Water

## References
PMID 3027100, PMID 3755721, PMID 3015943, PMID 1721057, PMID 16682971, PMID 16141072